sucrose degradation III (sucrose invertase) in an organism or community that the file does not name
Subsystem of akk_GCF_023516715.1 (Zhangjyfree/fast-mic-manuscript), a genome-scale metabolic model of an organism or community that the file does not name. It holds 5 reactions and 2 genes.

reaction | equation | compartment | EC | gene rule | PMID
rxn00558_c0: D-glucose-6-phosphate aldose-ketose-isomerase | D-glucose-6-phosphate ⇌ D-fructose-6-phosphate | cytosol | 5.3.1.9 | NZ_JAMGSI010000001_1_848 | -
rxn02380_c0: beta-D-Glucose 6-phosphate ketol-isomerase | beta-D-Glucose 6-phosphate ⇌ D-fructose-6-phosphate | cytosol | 5.3.1.9 | NZ_JAMGSI010000001_1_848 | -
rxn00575_c0: sucrose glucohydrolase | H2O + Sucrose → D-Glucose + D-Fructose | cytosol | 3.2.1.20 | NZ_JAMGSI010000001_1_969 | -
rxn01977_c0: alpha-D-Glucose 6-phosphate ketol-isomerase | D-glucose-6-phosphate ⇌ beta-D-Glucose 6-phosphate | cytosol | 5.3.1.9 | NZ_JAMGSI010000001_1_848 | -
rxn15364_c0: alpha-D-Glucose 6-phosphate ketol-isomerase | 6-O-phosphonato-alpha-D-glucopyranose ⇌ 6-O-phosphonato-beta-D-fructofuranose | cytosol | 5.3.1.9 | NZ_JAMGSI010000001_1_848 | -